Reactions with no subsystem in Anaeromassilibacillus sp. An172 (part 2 of 2)
Subsystem of 1965570.0 (lanl/friendlyNets), a genome-scale metabolic model of Anaeromassilibacillus sp. An172. It holds 240 reactions and 169 genes.

reaction | equation | compartment | EC | gene rule | PMID
anteisopentadecanoyl-phosphatidate cytidylyltransferase | 1,2-dianteisopentadecanoyl-sn-glycerol 3-phosphate + CTP => PPi + H+ + CDP-1,2-dianteisopentadecanoylglycerol | cytosol | 2.7.7.41 | WP_158096236.1 | -
anteisopentadecanoyl-Diacylglycerol kinase | 1,2-Dianteisopentadecanoyl-sn-glycerol + ATP <=> ADP + 1,2-dianteisopentadecanoyl-sn-glycerol 3-phosphate | cytosol | 2.7.1.107 | WP_087376367.1 | -
lactate oxidation | L-Lactate + Ubiquinone-8 => Ubiquinol-8 + Pyruvate | cytosol | 1.1.2.3 | WP_087376894.1 | -
UTP:pyruvate 2-O-phosphotransferase | UTP + Pyruvate => UDP + Phosphoenolpyruvate + H+ | cytosol | 2.7.1.40 | WP_158096281.1 | -
pyruvate ferredoxin oxidoreductase | Reducedferredoxin + CO2 + Acetyl-CoA + H+ <=> Oxidizedferredoxin + CoA + Pyruvate | cytosol | 1.2.7.1 | WP_087379894.1 | -
CTP:pyruvate 2-O-phosphotransferase | Pyruvate + CTP => Phosphoenolpyruvate + H+ + CDP | cytosol | 2.7.1.40 | WP_158096281.1 | -
2-oxoglutarate synthase (rev) | Succinyl-CoA + CO2 + H+ + Reducedferredoxin <=> CoA + 2-Oxoglutarate + Oxidizedferredoxin | cytosol | 1.2.7.3 | WP_087376303.1 | -
3-(indol-3-yl)pyruvate:ferredoxin oxidoreductase (decarboxylating,CoA-indole-acetylating) | Indolepyruvate + CoA + Oxidizedferredoxin <=> S-2-(Indol-3-yl)acetyl-CoA + CO2 + Reducedferredoxin | cytosol | 1.2.7.8 | WP_087379420.1 or WP_087379423.1 | -
isopentadecanoyl-Diacylglycerol kinase | 1,2-Diisopentadecanoyl-sn-glycerol + ATP <=> 1,2-diisopentadecanoyl-sn-glycerol 3-phosphate + ADP | cytosol | 2.7.1.107 | WP_087376367.1 | -
isopentadecanoyl-phosphatidate cytidylyltransferase | CTP + 1,2-diisopentadecanoyl-sn-glycerol 3-phosphate => PPi + H+ + CDP-1,2-diisopentadecanoylglycerol | cytosol | 2.7.7.41 | WP_158096236.1 | -
stearoyl-1-acylglycerol-3-phosphate O-acyltransferase | strcoa + 1-octadecanoyl-sn-glycerol 3-phosphate + H+ => 1,2-dioctadecanoyl-sn-glycerol 3-phosphate + CoA | cytosol | 2.3.1.51 | WP_087376226.1 | -
CDP-diacylglycerol synthetase (n-C18:0) | CTP + 1,2-dioctadecanoyl-sn-glycerol 3-phosphate => CDP-1,2-dioctadecanoylglycerol + PPi + H+ | cytosol | 2.7.7.41 | WP_158096236.1 | -
Phosphatidylserine syntase (n-C18:0) | L-Serine + CDP-1,2-dioctadecanoylglycerol => CMP + 2 H+ + phosphatidylserine dioctadecanoyl | cytosol | 2.7.8.8 | - | -
Phosphatidylserine decarboxylase (n-C18:0) | phosphatidylserine dioctadecanoyl + 2 H+ => CO2 + phosphatidylethanolamine dioctadecanoyl | cytosol | 4.1.1.65 | - | -
diacylglycerol kinase (n-C18:1) | 1,2-Diacyl-sn-glycerol dioctadec-11-enoyl + ATP <=> 1,2-dioctadec-11-enoyl-sn-glycerol 3-phosphate + ADP | cytosol | 2.7.1.107 | WP_087376367.1 | -
CDP-diacylglycerol synthetase (n-C18:1) | CTP + 1,2-dioctadec-11-enoyl-sn-glycerol 3-phosphate => PPi + H+ + CDP-1,2-dioctadec-11-enoylglycerol | cytosol | 2.7.7.41 | WP_158096236.1 | -
diacylglycerol kinase (n-C16:0) | 1,2-Diacyl-sn-glycerol dihexadecanoyl + ATP => 1,2-dihexadecanoyl-sn-glycerol 3-phosphate + ADP | cytosol | 2.7.1.107 | WP_087376367.1 | -
4-methyl-3-oxo-pentanoyl-ACP:NADP+ oxidoreductase | 4-methyl-3-oxo-pentanoyl-ACP + NADPH + H+ <=> 4-methyl-3-hydroxy-pentanoyl-ACP + NADP | cytosol | 1.1.1.0 | WP_087375868.1 | -
10-methyl-3-oxo-undecanoyl-ACP:NADP+ oxidoreductase | 10-methyl-3-oxo-undecanoyl-ACP + NADPH + H+ <=> 10-methyl-3-hydroxy-undecanoyl-ACP + NADP | cytosol | 1.1.1.0 | WP_087375868.1 | -
5-methyl-3-oxo-hexanoyl-ACP:NADP+ oxidoreductase | 5-methyl-3-oxo-hexanoyl-ACP + NADPH + H+ <=> 5-methyl-3-hydroxy-hexanoyl-ACP + NADP | cytosol | 1.1.1.0 | WP_087375868.1 | -
Undecaprenyl-diphospho-N-acetylmuramoyl-(N-acetylglucosamine)- | Undecaprenyl-diphospho-N-acetylmuramoyl-(N-acetylglucosamine)-L-alanyl-D-glutamyl-L-lysyl-D-alanyl-D-alanine + ATP + NH3 => Undecaprenyl-diphospho-N-acetylmuramoyl-(N-acetylglucosamine)-L-alanyl-D-glutaminyl-L-lysyl-D-alanyl-D-alanine + ADP + Phosphate + H+ | cytosol | 6.3.1.2 | WP_087376026.1 | -
guanylate kinase (GMP:dATP) | dATP + H+ + GMP <=> dADP + GDP | cytosol | - | WP_242968219.1 | -
RNA transcription | => RNA transcription | cytosol | - | (WP_087376932.1 or WP_087376930.1) and WP_087378073.1 and WP_087376583.1 and WP_087377886.1 and WP_087377650.1 and WP_087377517.1 and (WP_087376932.1 or WP_087376930.1) and WP_087376246.1 | -
murein D,D-carboxypeptidase (murein5p4p) (periplasm) | two linked disacharide pentapeptide and tetrapeptide murein units (uncrosslinked, middle of chain) + H2O <=> D-Alanine + two linked disacharide tetrapeptide murein units (uncrosslinked, middle of chain) | cytosol | 3.4.16.4 | WP_087380214.1 or WP_087376469.1 or WP_087377793.1 or WP_087377303.1 or WP_087378973.1 | -
UDP-N-acetylmuramoyl-L-alanyl-D-gamma-glutamyl-meso-2,6-diaminopimelate-D-alanine L,D-carboxypeptidase | UDP-N-acetylmuramoyl-L-alanyl-D-gamma-glutamyl-meso-2,6-diaminopimelate-D-alanine + H2O <=> UDP-N-acetylmuramoyl-L-alanyl-D-gamma-glutamyl-meso-2-6-diaminopimelate + D-Alanine | cytosol | - | WP_087379077.1 | -
murein D,D-carboxypeptidase (murein5px4p) (periplasm) | two disacharide linked murein units, pentapeptide crosslinked tetrapeptide (A2pm->D-ala) (middle of chain) + H2O <=> D-Alanine + two disacharide linked murein units, tetrapeptide corsslinked tetrapeptide (A2pm->D-ala) (middle of chain) | cytosol | 3.4.16.4 | WP_087380214.1 or WP_087376469.1 or WP_087377793.1 or WP_087377303.1 or WP_087378973.1 | -
D-alanine-poly(phosphoribitol) ligase | 45 ATP + 45 D-Alanine + Prenol-45n teichoic acid => Prenol-45n teichoic acid-alanine substituted + 45 PPi + 45 AMP + 90 H+ | cytosol | 6.1.1.13 | - | -
stearoyl-lipoteichoic acid synthesis (n=24), unlinked, D-alanine substituted | 24 ATP + 24 D-Alanine + Stearoyllipoteichoic acid (n=24), linked, unsubstituted => 24 PPi + 24 AMP + 48 H+ + Stearoyllipoteichoic acid (n=24), linked, D-alanine substituted | cytosol | - | - | -
murein D,D-endopeptidase (murein4px4p) (periplasm) | two disacharide linked murein units, tetrapeptide corsslinked tetrapeptide (A2pm->D-ala) (middle of chain) + H2O <=> two linked disacharide tetrapeptide murein units (uncrosslinked, middle of chain) | cytosol | - | WP_087380214.1 or WP_087376469.1 or WP_087377793.1 or WP_087377303.1 or WP_087378973.1 | -
3-hydroxyacyl-[acyl-carrier-protein] dehydratase (n-C18:1) | (R)-3-hydroxy-cis-vacc-11-enoyl-[acyl-carrier protein] <=> trans-3-cis-11-vacceoyl-[acyl-carrier protein] + H2O | cytosol | 4.2.1.61 | WP_087378377.1 | -
7-methyl-3-oxo-octanoyl-ACP:NADP+ oxidoreductase | 7-methyl-3-oxo-octanoyl-ACP + NADPH + H+ <=> NADP + 7-methyl-3-hydroxy-octanoyl-ACP | cytosol | 1.1.1.0 | WP_087375868.1 | -
7-methyl-3-hydroxy-octanoyl-ACP hydro-lyase | 7-methyl-3-hydroxy-octanoyl-ACP <=> 7-methyl-trans-oct-2-enoyl-ACP + H2O | cytosol | 4.2.1.0 | WP_087378377.1 | -
Acetyl-CoA:maltose O-acetyltransferase | Acetyl-CoA + Maltose => Acetyl-maltose + CoA | cytosol | 2.3.1.79 | WP_087377854.1 or WP_204245139.1 or WP_087376037.1 | -
aminopeptidase | Ala-Leu + H2O => L-Alanine + L-Leucine | cytosol | 3.4.13.18 | WP_087377503.1 or WP_087376569.1 | -
FACOAL170(anteiso) | fa12 + ATP + CoA => fa12coa + PPi + AMP | cytosol | 6.2.1.3 | WP_087376804.1 | -
anteisoheptadecanoyl-1-acylglycerol-3-phosphate O-acyltransferase | 1-anteisoheptadecanoyl-sn-glycerol 3-phosphate + fa12coa => CoA + H+ + 1,2-dianteisoheptadecanoyl-sn-glycerol 3-phosphate | cytosol | 2.3.1.51 | WP_087376226.1 | -
Protein biosynthesis | => Protein biosynthesis | cytosol | - | (WP_087378033.1 and WP_087377179.1 and WP_087378401.1 and WP_087377284.1 and WP_087376359.1 and WP_087377711.1 and WP_087377465.1 and WP_087376129.1 and WP_087377495.1 and WP_087377491.1 and WP_087379224.1 and WP_022506407.1 and WP_087377485.1 and WP_087376595.1 and WP_087377870.1 and WP_087377511.1 and WP_087378096.1 and WP_087378031.1 and WP_087377473.1 and WP_087377801.1 and WP_087376597.1 and WP_087377467.1 and WP_087377457.1 and WP_087378094.1 and WP_087377459.1 and WP_087378611.1 and WP_087376471.1 and WP_087377723.1 and WP_087377479.1 and WP_087378071.1 and WP_087377422.1 and WP_087378240.1 and WP_087377463.1 and WP_087377483.1 and WP_087376541.1 and WP_087377497.1 and WP_087376535.1 and WP_087377461.1 and WP_087376571.1 and WP_021912267.1 and WP_087377269.1 and WP_087377471.1 and WP_087376288.1 and WP_087377121.1 and WP_087377477.1 and WP_087376371.1 and WP_087377713.1 and WP_087377489.1 and WP_087376421.1 and WP_087377487.1 and WP_087377288.1 and WP_087377509.1 and WP_087378735.1 and WP_087377235.1 and WP_087376993.1 and WP_087377493.1 and WP_087377519.1 and WP_087377515.1 and WP_087378409.1 and WP_087377872.1 and WP_087377293.1 and WP_087378733.1 and WP_087377233.1 and WP_087377513.1 and WP_087377469.1 and WP_087378090.1 and WP_087377475.1 and WP_087376127.1 and WP_087377481.1) or WP_087377709.1 or WP_087377426.1 or WP_087377715.1 | -
14-methyl-3-oxo-pentadecanoyl-ACP:NADP+ oxidoreductase | 14-methyl-3-oxo-pentadecanoyl-ACP + NADPH + H+ <=> 14-methyl-3-hydroxy-pentadecanoyl-ACP + NADP | cytosol | 1.1.1.0 | WP_087375868.1 | -
polyphosphate kinase | ATP + Phosphate <=> ADP + PPi | cytosol | 2.7.4.1 | WP_242968247.1 | -
6-methyl-3-oxo-octanoyl-ACP:NADP+ oxidoreductase | 6-methyl-3-oxo-octanoyl-ACP + NADPH + H+ <=> NADP + 6-methyl-3-hydroxy-octanoyl-ACP | cytosol | 1.1.1.0 | WP_087375868.1 | -
6-methyl-3-hydroxy-octanoyl-ACP hydro-lyase | 6-methyl-3-hydroxy-octanoyl-ACP <=> 6-methyl-trans-oct-2-enoyl-ACP + H2O | cytosol | 4.2.1.0 | WP_087378377.1 | -
N-Acetyl-D-glucosamine(anhydrous)N-Acetylmuramyl-tripeptide amidase | N-Acetyl-D-glucosamine(anhydrous)N-Acetylmuramyl-tripeptide + H2O <=> L-alanine-D-glutamate-meso-2,6-diaminoheptanedioate + N-Acetyl-D-glucosamine(anhydrous)N-Acetylmuramic acid | cytosol | - | WP_087380271.1 or WP_158096270.1 or WP_087380009.1 or WP_087375979.1 or WP_087375899.1 | -
anhydrous-N-Acetylmuramyl-tripeptide amidase | 1,6-anhydrous-N-Acetylmuramyl-tripeptide + H2O <=> 1,6-anhydrous-N-Acetylmuramate + L-alanine-D-glutamate-meso-2,6-diaminoheptanedioate | cytosol | - | WP_087380271.1 or WP_158096270.1 or WP_087380009.1 or WP_087375979.1 or WP_087375899.1 | -
anhydrous-N-Acetylmuramyl-tetrapeptide amidase | 1,6-anhydrous-N-Acetylmuramyl-tetrapeptide + H2O <=> L-alanine-D-glutamate-meso-2,6-diaminoheptanedioate-D-alanine + 1,6-anhydrous-N-Acetylmuramate | cytosol | - | WP_087380271.1 or WP_158096270.1 or WP_087380009.1 or WP_087375979.1 or WP_087375899.1 | -
N-Acetyl-D-glucosamine(anhydrous)N-Acetylmuramyl-tetrapeptide amidase | N-Acetyl-D-glucosamine(anhydrous)N-Acetylmuramyl-tetrapeptide + H2O <=> L-alanine-D-glutamate-meso-2,6-diaminoheptanedioate-D-alanine + N-Acetyl-D-glucosamine(anhydrous)N-Acetylmuramic acid | cytosol | - | WP_087380271.1 or WP_158096270.1 or WP_087380009.1 or WP_087375979.1 or WP_087375899.1 | -
12-methyl-3-oxo-tetra-decanoyl-ACP:NADP+ oxidoreductase | 12-methyl-3-oxo-tetra-decanoyl-ACP + NADPH + H+ <=> NADP + 12-methyl-3-hydroxy-tetra-decanoyl-ACP | cytosol | 1.1.1.0 | WP_087375868.1 | -
12-methyl-3-hydroxy-tetra-decanoyl-ACP hydro-lyase | 12-methyl-3-hydroxy-tetra-decanoyl-ACP <=> 12-methyl-trans-tetra-dec-2-enoyl-ACP + H2O | cytosol | 4.2.1.0 | WP_087378377.1 | -
isohexadecanoyl-Diacylglycerol kinase | 1,2-Diisohexadecanoyl-sn-glycerol + ATP => ADP + 1,2-diisohexadecanoyl-sn-glycerol 3-phosphate | cytosol | 2.7.1.107 | WP_087376367.1 | -
Lysophospholipase L2 (2-acylglycerophosphoglycerol, n-C14:1) | 2-Acyl-sn-glycero-3-phosphoglycerol tetradec-7-enoyl + H2O => H+ + Glycerophosphoglycerol + tetradecenoate | cytosol | 3.1.1.5 | WP_204245146.1 | -
diacylglycerol kinase (n-C18:0) | 1,2-Diacyl-sn-glycerol dioctadecanoyl + ATP => ADP + 1,2-dioctadecanoyl-sn-glycerol 3-phosphate | cytosol | 2.7.1.107 | WP_087376367.1 | -
14-methyl-3-oxo-hexa-decanoyl-ACP:NADP+ oxidoreductase | 14-methyl-3-oxo-hexa-decanoyl-ACP + NADPH + H+ <=> 14-methyl-3-hydroxy-hexa-decanoyl-ACP + NADP | cytosol | 1.1.1.0 | WP_087375868.1 | -
11-methyl-3-oxo-dodecanoyl-ACP:NADP+ oxidoreductase | 11-methyl-3-oxo-dodecanoyl-ACP + NADPH + H+ <=> 11-methyl-3-hydroxy-dodecanoyl-ACP + NADP | cytosol | 1.1.1.0 | WP_087375868.1 | -
15-methyl-3-oxo-hexa-decanoyl-ACP:NADP+ oxidoreductase | 15-methyl-3-oxo-hexa-decanoyl-ACP + NADPH + H+ <=> 15-methyl-3-hydroxy-hexa-decanoyl-ACP + NADP | cytosol | 1.1.1.0 | WP_087375868.1 | -
ATP:D-fructose 6-phosphotransferase | D-Fructose + ATP => ADP + H+ + D-fructose-6-phosphate | cytosol | 2.7.1.1, 2.7.1.4 | WP_087376277.1 | -
D-glucose-6-phosphate aldose-ketose-isomerase | D-glucose-6-phosphate <=> D-fructose-6-phosphate | cytosol | 5.3.1.9 | WP_087377795.1 or WP_087376850.1 | -
Arbutin 6-phosphate glucohydrolase | H2O + Arbutin-6P <=> D-glucose-6-phosphate + Quinol | cytosol | 3.2.1.86 | WP_087376400.1 | -
1-octadec-7-enoyl-sn-glycerol 3-phosphate O-acyltransferase (n-C18:1) | Octadecenoyl-ACP + H+ + 1-octadec-11-enoyl-sn-glycerol 3-phosphate => ACP + 1,2-dioctadec-11-enoyl-sn-glycerol 3-phosphate | cytosol | 2.3.1.51 | WP_087376226.1 | -
6-phospho-beta-glucosidase | H2O + Salicin-6P => D-glucose-6-phosphate + Saligenin | cytosol | - | WP_087376400.1 | -
isoheptadecanoyl-Diacylglycerol kinase | 1,2-Diisoheptadecanoyl-sn-glycerol + ATP <=> ADP + 1,2-diisoheptadecanoyl-sn-glycerol 3-phosphate | cytosol | 2.7.1.107 | WP_087376367.1 | -
isoheptadecanoyl-phosphatidate cytidylyltransferase | CTP + 1,2-diisoheptadecanoyl-sn-glycerol 3-phosphate => PPi + H+ + CDP-1,2-diisoheptadecanoylglycerol | cytosol | 2.7.7.41 | WP_158096236.1 | -
3-hydroxyacyl-[acyl-carrier-protein] dehydratase (n-C18:0) | R-3-Hydroxyoctadecanoyl-acyl-carrierprotein- <=> trans-octadec-2-enoyl-[acyl-carrier protein] + H2O | cytosol | 4.2.1.61 | WP_087378377.1 | -
3-Oxooctodecanoyl-ACP:malonyl-[acyl-carrier-protein] C-acyltransferase (decarboxylating) | hexadecanoyl-acp + Malonyl-acyl-carrierprotein- => CO2 + ACP + 3-Oxooctodecanoyl-ACP | cytosol | 2.3.1.0 | WP_087378375.1 | -
3-Hydroxyoctodecanoyl-ACP:NADP+ oxidoreductase | 3-Oxooctodecanoyl-ACP + NADPH + H+ <=> 3-Hydroxyoctodecanoyl-ACP + NADP | cytosol | 1.1.1.0 | WP_087375868.1 or WP_087378373.1 | -
trans-Octodec-2-enoyl-ACP hydro-lyase | 3-Hydroxyoctodecanoyl-ACP <=> trans-Octodec-2-enoyl-ACP + H2O | cytosol | 4.2.1.0 | WP_087378377.1 | -
L-Lactate dehydrogenase (menaquinone) | Menaquinone 8 + L-Lactate => Menaquinol 8 + Pyruvate | cytosol | 1.1.2.3 | WP_087376894.1 | -
9-methyl-3-oxo-decanoyl-ACP:NADP+ oxidoreductase | 9-methyl-3-oxo-decanoyl-ACP + NADPH + H+ <=> 9-methyl-3-hydroxy-decanoyl-ACP + NADP | cytosol | 1.1.1.0 | WP_087375868.1 | -
9-methyl-3-hydroxy-decanoyl-ACP hydro-lyase | 9-methyl-3-hydroxy-decanoyl-ACP <=> 9-methyl-trans-dec-2-enoyl-ACP + H2O | cytosol | 4.2.1.0 | WP_087378377.1 | -
Lysophospholipase L2 (2-acylglycerophosphoethanolamine, n-C14:1) | 2-Acyl-sn-glycero-3-phosphoethanolamine tetradec-7-enoyl + H2O => H+ + Glycerophosphoethanolamine + tetradecenoate | cytosol | 3.1.1.5 | WP_204245146.1 | -
FACOAL140(ISO) | fa1 + ATP + CoA => PPi + AMP + fa1coa | cytosol | 6.2.1.3 | WP_087376804.1 | -
isotetradecanoyl-1-acylglycerol-3-phosphate O-acyltransferase | fa1coa + 1-isotetradecanoyl-sn-glycerol 3-phosphate => CoA + H+ + 1,2-diisotetradecanoyl-sn-glycerol 3-phosphate | cytosol | 2.3.1.51 | WP_087376226.1 | -
isotetradecanoyl-phosphatidate cytidylyltransferase | 1,2-diisotetradecanoyl-sn-glycerol 3-phosphate + CTP => CDP-1,2-diisotetradecanoylglycerol + PPi + H+ | cytosol | 2.7.7.41 | WP_158096236.1 | -
isotetradecanoyl-Diacylglycerol kinase | 1,2-Diisotetradecanoyl-sn-glycerol + ATP <=> ADP + 1,2-diisotetradecanoyl-sn-glycerol 3-phosphate | cytosol | 2.7.1.107 | WP_087376367.1 | -
1-octadecanoyl-sn-glycerol 3-phosphate O-acyltransferase (n-C18:0) | Octadecanoyl-ACP + 2 H+ + 1-octadecanoyl-sn-glycerol 3-phosphate => ACP + 1,2-dioctadecanoyl-sn-glycerol 3-phosphate | cytosol | 2.3.1.51 | WP_087376226.1 | -
PPTT | Isopentenyldiphosphate + pendp => PPi + H+ + all-trans-Hexaprenyl diphosphate | cytosol | 2.5.1.-, 2.5.1.33 | WP_087377932.1 | -
trans-hexaprenyltranstransferase | Isopentenyldiphosphate + all-trans-Hexaprenyl diphosphate => all-trans-Heptaprenyl diphosphate + PPi + H+ | cytosol | 2.5.1.-, 2.5.1.30 | WP_087377932.1 | -
rxn12008 | Isopentenyldiphosphate + all-trans-Heptaprenyl diphosphate => Farnesylfarnesylgeraniol + PPi + H+ | cytosol | 2.5.1.- | - | -
FACOAL170(ISO) | fa11 + ATP + CoA => PPi + AMP + fa11coa | cytosol | 6.2.1.3 | WP_087376804.1 | -
isoheptadecanoyl-1-acylglycerol-3-phosphate O-acyltransferase | fa11coa + 1-isoheptadecanoyl-sn-glycerol 3-phosphate => 1,2-diisoheptadecanoyl-sn-glycerol 3-phosphate + CoA + H+ | cytosol | 2.3.1.51 | WP_087376226.1 | -
Lysophospholipase L1 (2-acylglycerophosphoethanolamine, n-C18:0) (periplasm) | H2O + H+ + L-2-Lysophosphatidylethanolamine => Glycerophosphoethanolamine + ocdca | cytosol | 3.1.1.5 | WP_204245146.1 | -
FACOAL150(ISO) | fa3 + ATP + CoA => PPi + AMP + fa3coa | cytosol | 6.2.1.3 | WP_087376804.1 | -
isopentadecanoyl-1-acylglycerol-3-phosphate O-acyltransferase | fa3coa + 1-isopentadecanoyl-sn-glycerol 3-phosphate => CoA + H+ + 1,2-diisopentadecanoyl-sn-glycerol 3-phosphate | cytosol | 2.3.1.51 | WP_087376226.1 | -
Lysophospholipase L2 (2-acylglycerophosphotidate, n-C14:1) | 2-tetradec-7-enoyl-sn-glycerol 3-phosphate + H2O => 2 H+ + Glycerol-3-phosphate + tetradecenoate | cytosol | 3.1.1.5 | WP_204245146.1 | -
murein D,D-endopeptidase (murein4px4px4p) (periplasm) | three disacharide linked murein units (tetrapeptide crosslinked tetrapeptide (A2pm->D-ala) & tetrapeptide corsslinked tetrapeptide (A2pm->D-ala)) (middle of chain) + H2O <=> three disacharide linked murein units (tetrapeptide crosslinked tetrapeptide (A2pm->D-ala), one uncrosslinked tetrapaptide) (middle of chain) | cytosol | - | WP_087380214.1 or WP_087376469.1 or WP_087377793.1 or WP_087377303.1 or WP_087378973.1 | -
myristoyl-1-acylglycerol-3-phosphate O-acyltransferase | Myristoyl-CoA + H+ + 1-tetradecanoyl-sn-glycerol 3-phosphate => CoA + 1,2-ditetradecanoyl-sn-glycerol 3-phosphate | cytosol | 2.3.1.51 | WP_087376226.1 | -
diacylglycerol kinase (n-C12:0) | 1,2-Diacyl-sn-glycerol didodecanoyl + ATP => ADP + 1,2-didodecanoyl-sn-glycerol 3-phosphate | cytosol | 2.7.1.107 | WP_087376367.1 | -
6-methyl-3-oxo-heptanoyl-ACP:NADP+ oxidoreductase | 6-methyl-3-oxo-heptanoyl-ACP + NADPH + H+ <=> 6-methyl-3-hydroxy-heptanoyl-ACP + NADP | cytosol | 1.1.1.0 | WP_087375868.1 | -
6-phospho-beta-D-glucosyl-(1->4)-D-glucose 6-phosphoglucohydrolase | cellobiose 6-phoshate + H2O => D-Glucose + D-glucose-6-phosphate | cytosol | 3.2.1.86 | WP_087376400.1 | -
Undecaprenyl-diphospho-N-acetylmuramoyl-(N-acetylglucosamine)- | ATP + NH3 + Undecaprenyl-diphospho-N-acetylmuramoyl--N-acetylglucosamine-L-ala-D-glu-meso-2-6-diaminopimeloyl-D-ala-D-ala => Undecaprenyl-diphospho-N-acetylmuramoyl-(N-acetylglucosamine)-L-alanyl-D-glutaminyl-meso-2,6-diaminopimeloyl-D-alanyl-D-alanine + ADP + Phosphate + H+ | cytosol | 6.3.1.2 | WP_087376026.1 | -
3-hydroxyacyl-[acyl-carrier-protein] dehydratase (n-C14:1) | (R)-3-hydroxy-cis-myristol-7-eoyl-[acyl-carrier protein] <=> trans-3-cis-7-myristoleoyl-[acyl-carrier protein] + H2O | cytosol | 4.2.1.61 | WP_087378377.1 | -
8-methyl-3-oxo-decanoyl-ACP:NADP+ oxidoreductase | 8-methyl-3-oxo-decanoyl-ACP + NADPH + H+ <=> 8-methyl-3-hydroxy-decanoyl-ACP + NADP | cytosol | 1.1.1.0 | WP_087375868.1 | -
4-methyl-3-oxo-hexanoyl-ACP:NADP+ oxidoreductase | 4-methyl-3-oxo-hexanoyl-ACP + NADPH + H+ <=> 4-methyl-3-hydroxy-hexanoyl-ACP + NADP | cytosol | 1.1.1.0 | WP_087375868.1 | -
hydrogen peroxide reductase (thioredoxin) | H2O2 + trdrd => 2 H2O + trdox | cytosol | 1.11.1.- | WP_087376036.1 | -
4-amino-2-methyl-5-phosphomethylpyrimidine synthetase | H2O + NAD + AIR <=> NADH + 2 Formate + 4 H+ + 4-Amino-5-phosphomethyl-2-methylpyrimidine | cytosol | - | WP_087378511.1 | -
10-methyl-3-oxo-dodecanoyl-ACP:NADP+ oxidoreductase | 10-methyl-3-oxo-dodecanoyl-ACP + NADPH + H+ <=> 10-methyl-3-hydroxy-dodecanoyl-ACP + NADP | cytosol | 1.1.1.0 | WP_087375868.1 | -
12-methyl-3-oxo-tridecanoyl-ACP:NADP+ oxidoreductase | 12-methyl-3-oxo-tridecanoyl-ACP + NADPH + H+ <=> 12-methyl-3-hydroxy-tridecanoyl-ACP + NADP | cytosol | 1.1.1.0 | WP_087375868.1 | -
polyphosphate kinase | ATP + PPi + H+ <=> ADP + Triphosphate | cytosol | 2.7.4.1 | WP_242968247.1 | -
adenylate kinase (Inorganic triphosphate) | AMP + Triphosphate <=> ADP + PPi | cytosol | - | WP_087377501.1 | -
rxn42230_c0 | Reduced-Flavoproteins + 2 Cbi(II) + 2 ATP <=> Oxidized-Flavoproteins + 3 H+ + 2 Triphosphate + 2 Adenosyl cobinamide | cytosol | 2.5.1.17 | WP_087377455.1 | -
Nucleoside triphosphate pyrophosphorylase (dttp) | H2O + TTP => PPi + 2 H+ + dTMP | cytosol | 3.6.1.- | WP_087379048.1 | -
diacylglycerol kinase (n-C14:0) | 1,2-Diacyl-sn-glycerol ditetradecanoyl + ATP => ADP + 1,2-ditetradecanoyl-sn-glycerol 3-phosphate | cytosol | 2.7.1.107 | WP_087376367.1 | -
(S)-2-Aceto-2-hydroxybutanoate pyruvate-lyase (carboxylating) | 2-Oxobutyrate + 2-Hydroxyethyl-ThPP <=> TPP + 2-Aceto-2-hydroxybutanoate | cytosol | 2.2.1.6 | WP_087377938.1 and (WP_087377936.1 or WP_087376019.1) | -
diacylglycerol kinase (n-C16:1) | 1,2-Diacyl-sn-glycerol dihexadec-9-enoyl + ATP => ADP + 1,2-dihexadec-9-enoyl-sn-glycerol 3-phosphate | cytosol | 2.7.1.107 | WP_087376367.1 | -
rxn04132 | 5-Hydroxyisourate + H2O => CO2 + H+ + (R)-Allantoin | cytosol | - | - | -
rxn04133 | H2O + 5-Hydroxyisourate => Allantoin + CO2 + H+ | cytosol | - | - | -
RXN-13329 | Glyoxalate + NH3 => H2O + Iminoglycine | cytosol | - | - | -
O-Succinylbenzoyl-CoA 1,4-dihydroxy-2-naphthoate-lyase | Succinylbenzoyl-CoA => CoA + 1-4-Dihydroxy-2-naphthoate | cytosol | 4.1.3.36 | - | -
TECA4S | 30 UDP-N-acetyl-D-galactosamine + H2O + 30 UDP-glucose => 30 UDP + 30 H+ + 30 UMP + tcam | cytosol | - | - | -
nitrite Reductase (Ubiquinole-8, periplasm) | Nitrite + 2 H+ + 3 Ubiquinol-8 => 2 H2O + NH3 + 3 Ubiquinone-8 | cytosol | - | - | -
stearoyl-UDP-glucosyltransferase (monoglucosyl) | UDP-glucose + 1,2-Diacyl-sn-glycerol dioctadecanoyl => Monoglucosyl-1,2 distearoylglycerol + UDP | cytosol | - | - | -
stearoyl-UDP-glucosyltransferase (diglucosyl) | UDP-glucose + Monoglucosyl-1,2 distearoylglycerol => UDP + Diglucosyl-1,2 distearoylglycerol | cytosol | - | - | -
stearoyl-lipoteichoic acid synthesis (n=24), linked, unsubstituted | 24 CDPglycerol + Diglucosyl-1,2 distearoylglycerol => 24 CMP + 24 H+ + Stearoyllipoteichoic acid (n=24), linked, unsubstituted | cytosol | 2.7.8.12 | - | -
stearoyl-lipoteichoic acid synthesis (n=24), linked, N-acetylglucosamine substituted | 24 UDP-N-acetylglucosamine + Stearoyllipoteichoic acid (n=24), linked, unsubstituted => 24 UDP + Stearoyllipoteichoic acid (n=24), linked, N-acetyl-D-glucosamine | cytosol | 2.7.8.- | - | -
stearoyl-lipoteichoic acid synthesis (n=24), linked, glucose substituted | 24 UDP-glucose + Stearoyllipoteichoic acid (n=24), linked, unsubstituted => 24 UDP + Stearoyllipoteichoic acid (n=24), linked, glucose substituted | cytosol | 2.4.1.52 | - | -
Adenosine 3',5'-bisphosphate 3'-phosphohydrolase | H2O + Adenosine 3-5-bisphosphate => Phosphate + AMP | cytosol | 3.1.3.7 | - | -
CDP-glycerol:poly(glycerophosphate) glycerophosphotransferase | 45 CDPglycerol + N-Acetyl-beta-D-mannosaminyl-1,4-N-acetyl-D- glucosaminyldiphosphoundecaprenol => 45 CMP + 45 H+ + Prenol-45n teichoic acid | cytosol | 2.7.8.12 | - | -
Poly(glycerol-phosphate) alpha-glucosyltransferase | Prenol-45n teichoic acid + 45 UDP-glucose => 45 UDP + Prenol-45n teichoic acid-glucose substituted | cytosol | 2.4.1.52 | - | -
L-Arginine,NADPH:oxygen oxidoreductase (nitric-oxide-forming) | NADPH + 3 O2 + 2 L-Arginine => 2 H2O + NADP + H+ + 2 Citrulline + 2 NO | cytosol | 1.14.13.39 | - | -
nitric oxide, NADPH2:oxygen oxidoreductase | 2 NO + NADPH + 2 O2 => 2 Nitrate + NADP + H+ | cytosol | 1.14.12.17 | - | -
CYSTATHIONASE-RXN | H2O + (2R)-2-azaniumyl-4-{[(2R)-2-azaniumyl-2-carboxylatoethyl]sulfanyl}butanoate => L-Cysteine + L-Homoserine | cytosol | - | - | -
RXN-7678 | NADP + Chlorophyll b => NADPH + O2 + 7(1)-Hydroxychlorophyll a | cytosol | - | - | -
biotin-carboxyl-carrier-protein:carbon-dioxide ligase (ADP-forming) | H2CO3 + Holo-[carboxylase] + ATP => Carboxybiotin-carboxyl-carrier protein + ADP + Phosphate + H+ | cytosol | 6.3.4.14 | WP_204245178.1 and WP_087378353.1 and WP_087378378.1 | -
Acetyl-CoA:carbon-dioxide ligase (ADP-forming) | Acetyl-CoA + Carboxybiotin-carboxyl-carrier protein => Malonyl-CoA + Holo-[carboxylase] | cytosol | 6.4.1.2 | (WP_087377309.1 or WP_087378382.1) and (WP_087377309.1 or WP_087378380.1) | -